A KEGG organism pathway
Organism: Salmonella enterica subsp. enterica serovar Paratyphi A AKU12601 (Prokaryotes > Bacteria > Enterobacteria > Salmonella)
Projected from a reference pathway through KEGG orthologs, so not all of it need apply to this organism.

Genes
- SSPA1445: glyceraldehyde 3-phosphate dehydrogenase [K00134; EC 1.2.1.12]
- SSPA1345: putative pathogenicity island protein [K03221]
- SSPA2545: pathogenicity 1 island effector protein [K03221]
- SSPA2544: pathogenicity 1 island effector protein [K22487]

The pathway described above: Pathogenic Escherichia coli infection - Salmonella enterica subsp. enterica serovar Paratyphi A AKU12601
KEGG pathway sek05130
Class: Human Diseases > Infectious disease: bacterial
